Phosphatidylethanolamine Biosynthesis PE(20:1(11Z)/16:0) (PW152285)

Organism: Bos taurus
Category: Metabolic
Propagated by homology from PW016307

Summary:
Phosphatidylethanolamines (PE) are a class of phospholipids that incorporate a phosphoric acid headgroup into a diacylglycerol backbone. They are the second most abundant phospholipid in eukaryotic cell membranes, and contrary to phosphatidylcholine, it is concentrated with phosphatidylserine in the cell membrane's inner leaflet. In Homo sapiens, there exist two phosphatidylethanolamine biosynthesis pathways. In the visualization, all enzymes that are dark green in colour are membrane-localized. The first pathway synthesizes phosphatidylethanolamine from ethanolamine via the Kennedy pathway. First, the cytosol-localized enzyme choline/ethanolamine kinase catalyzes the conversion of choline into phosphocholine. Second, choline-phosphate cytidylyltransferase, localized to the endoplasmic reticulum membrane, catalyzes the conversion of phosphocholine to CDP-choline. Last, choline/ethanolaminephosphotransferase catalyzes phosphatidylcholine biosynthesis from CDP-choline. It requires either magnesium or manganese ions as cofactors. Phosphatidylethanolamine is also synthesized from phosphatidylserine at the mitochondrial inner membrane by phosphatidylserine decarboxylase. Phosphatidylserine, itself, is synthesized using a base-exchange reaction with phosphatidylcholine. This reaction is catalyzed by phosphatidylserine synthase which is located in the endoplasmic reticulum membrane.

Reactions among these elements:
1. Ethanolamine + Adenosine triphosphate => O-Phosphoethanolamine + Adenosine diphosphate + Hydrogen Ion; enzyme: Choline/ethanolamine kinase
2. Cytidine triphosphate + O-Phosphoethanolamine => Pyrophosphate + CDP-ethanolamine; enzyme: Ethanolamine-phosphate cytidylyltransferase (PCYT2)
3. CDP-ethanolamine + DG(20:1(11Z)/16:0/0:0) => Cytidine monophosphate + PE(20:1(11Z)/16:0); enzyme: Choline/ethanolaminephosphotransferase
4. PC(20:1(11Z)/16:0) + L-Serine => Choline + PS(20:1(11Z)/16:0); enzyme: Phosphatidylserine synthase
5. PS(20:1(11Z)/16:0) => PE(20:1(11Z)/16:0) + Carbon dioxide; enzyme: Phosphatidylserine decarboxylase

Proteins:
Ethanolamine-phosphate cytidylyltransferase (PCYT2, Q5EA75)

Metabolites:
Adenosine diphosphate; Adenosine triphosphate; Carbon dioxide; CDP-ethanolamine; Choline; Cytidine monophosphate; Cytidine triphosphate; DG(20:1(11Z)/16:0/0:0); Ethanolamine; Hydrogen Ion; L-Serine; O-Phosphoethanolamine; PC(20:1(11Z)/16:0); PE(20:1(11Z)/16:0); Phosphatidylcholine; PS(20:1(11Z)/16:0); Pyrophosphate